Nucleotide Salvage Pathway in Collinsella aerofaciens ATCC 25986
Subsystem of Collinsella aerofaciens ATCC 25986 (cgj-tang/MAMBO_MCMC_run), a genome-scale metabolic model of Collinsella aerofaciens ATCC 25986. It holds 45 reactions and 24 genes.
The model file names no subsystems; reactions are grouped by the subsystem or pathway that their identifiers have in BiGG, VMH, KEGG or MetaCyc, so a group may be only a fragment of its pathway.

reaction | equation | compartment | EC | gene rule | PMID
ADD: adenine deaminase | Adenine + H2O + H+ -> Hypoxanthine + Ammonium | cytosol | 3.5.4.2 | 0000000.0.peg.1196 | -
HXAND: hypoxanthine dehydrogenase | H2O + Hypoxanthine + NAD+ -> H+ + NADH + Xanthine | cytosol | 1.17.1.4 | 0000000.0.peg.996 | -
XPPT: xanthine phosphoribosyltransferase | 5-Phospho-alpha-D-ribose 1-diphosphate + Xanthine -> Diphosphate + Xanthosine 5'-phosphate | cytosol | 2.4.2.22, 2.4.2.8 | 0000000.0.peg.1474 or 0000000.0.peg.202 | -
NTD10: 5'-nucleotidase (XMP) | H2O + Xanthosine 5'-phosphate -> phosphate + xanthosine | cytosol | 3.1.3.5 | 0000000.0.peg.932 | -
XTSNH: Xanthosine hydrolase | H2O + xanthosine -> D-ribose + Xanthine | cytosol | 3.2.2.8 | 0000000.0.peg.2076 | -
HXPRT: hypoxanthine phosphoribosyltransferase (Hypoxanthine) | Hypoxanthine + 5-Phospho-alpha-D-ribose 1-diphosphate -> IMP + Diphosphate | cytosol | 2.4.2.8 | 0000000.0.peg.1474 | -
NTD11: 5'-nucleotidase (IMP) | H2O + IMP -> Inosine + phosphate | cytosol | 3.1.3.5 | 0000000.0.peg.932 | -
INSH: Inosine hydrolase | H2O + Inosine -> Hypoxanthine + D-ribose | cytosol | 3.2.2.8 | 0000000.0.peg.2076 | -
ADK1: adenylate kinase | AMP + ATP <-> 2 ADP | cytosol | 2.7.4.3 | 411903.6.peg.1181 | -
ADK3: adentylate kinase (GTP) | AMP + GTP <-> ADP + GDP | cytosol | 2.7.4.3 | 411903.6.peg.1181 | -
ADPRDP: ADPribose diphosphatase | ADPribose + H2O -> AMP + 2 H+ + alpha-D-Ribose 5-phosphate | cytosol | 3.6.1.13 | 0000000.0.peg.1677 | -
ADPT: adenine phosphoribosyltransferase | Adenine + 5-Phospho-alpha-D-ribose 1-diphosphate -> AMP + Diphosphate | cytosol | 2.4.2.7 | 0000000.0.peg.1832 | -
CYTK1: cytidylate kinase (CMP) | ATP + CMP <-> ADP + CDP | cytosol | 2.7.4.14, 2.7.4.25 | 0000000.0.peg.1650 or 0000000.0.peg.1855 | -
NDPK3: nucleoside-diphosphate kinase (ATP:CDP) | ATP + CDP <-> ADP + CTP | cytosol | 3.6.1.6 | 0000000.0.peg.211 | -
RNTR3: ribonucleoside-triphosphate reductase (CTP) | CTP + Reduced thioredoxin -> dCTP + H2O + Oxidized thioredoxin | cytosol | 1.17.4.2 | 0000000.0.peg.428 | -
NDPK7: nucleoside-diphosphate kinase (ATP:dCDP) | ATP + dCDP <-> ADP + dCTP | cytosol | 2.7.4.6 | 0000000.0.peg.211 | -
CYTK2: cytidylate kinase (dCMP) | ATP + dCMP <-> ADP + dCDP | cytosol | 2.7.4.14 | 0000000.0.peg.1650 or 0000000.0.peg.1855 | -
DGK1: deoxyguanylate kinase (dGMP:ATP) | ATP + dGMP <-> ADP + dGDP | cytosol | 1.14.99.25 | 0000000.0.peg.1786 or 0000000.0.peg.1933 | -
NDPK5: Nucleoside-diphosphate kinase (ATP:dGDP) | ATP + dGDP <-> ADP + dGTP | cytosol | 2.7.4.6 | 0000000.0.peg.211 | -
NTPTP1: Nucleoside triphosphate tripolyhydrolase | dGTP + H2O -> Deoxyguanosine + triphosphate(5-) | cytosol | 3.1.5.1 | 0000000.0.peg.76 | -
GUAPRT: guanine phosphoribosyltransferase | Guanine + 5-Phospho-alpha-D-ribose 1-diphosphate -> GMP + Diphosphate | cytosol | 2.4.2.8 | 0000000.0.peg.1474 | -
GK1: guanylate kinase (GMP:ATP) | ATP + GMP <-> ADP + GDP | cytosol | 2.7.4.8 | 0000000.0.peg.1786 or 0000000.0.peg.1933 | -
NTD9: 5'-nucleotidase (GMP) | GMP + H2O -> Guanosine + phosphate | cytosol | 3.1.3.5 | 0000000.0.peg.932 | -
NDPK1: nucleoside-diphosphate kinase (ATP:GDP) | ATP + GDP <-> ADP + GTP | cytosol | 3.4.13.3 | 0000000.0.peg.211 | -
NDPK2: nucleoside-diphosphate kinase (ATP:UDP) | ATP + UDP <-> ADP + UTP | cytosol | 3.6.1.6 | 411903.6.peg.211 | -
RNTR4: ribonucleoside-triphosphate reductase (UTP) | Reduced thioredoxin + UTP -> dUTP + H2O + Oxidized thioredoxin | cytosol | 1.17.4.2 | 0000000.0.peg.428 | -
DUTPDP: dUTP diphosphatase | dUTP + H2O -> dUMP + H+ + Diphosphate | cytosol | 3.6.1.-, 3.6.1.23, 3.6.1.9 | 0000000.0.peg.1826 | -
NTD1: 5'-nucleotidase (dUMP) | dUMP + H2O -> Deoxyuridine + phosphate | cytosol | 3.1.3.5 | 0000000.0.peg.932 | -
TMDS: thymidylate synthase | dUMP + 5,10-Methylenetetrahydrofolate -> 7,8-Dihydrofolate + dTMP | cytosol | 2.1.1.45 | 0000000.0.peg.90 | -
DTMPK: dTMP kinase | ATP + dTMP -> ADP + dTDP | cytosol | 1.4.3.3 | 0000000.0.peg.2029 | -
NDPK4: nucleoside-diphosphate kinase (ATP:dTDP) | ATP + dTDP <-> ADP + dTTP | cytosol | 3.6.1.6 | 0000000.0.peg.211 | -
NTD5: 5'-nucleotidase (dTMP) | dTMP + H2O -> phosphate + Thymidine | cytosol | 3.1.3.5 | 0000000.0.peg.932 | -
NDPK6: Nucleoside-diphosphate kinase (ATP:dUDP) | ATP + dUDP <-> ADP + dUTP | cytosol | 2.7.4.6 | 0000000.0.peg.211 | -
NDPK8: Nucleoside-diphosphate kinase (ATP:dADP) | ATP + dADP <-> ADP + dATP | cytosol | 2.7.4.6 | 0000000.0.peg.211 | -
NNATr: nicotinate-nucleotide adenylyltransferase | ATP + H+ + Nicotinate D-ribonucleotide -> Deamino-NAD+ + Diphosphate | cytosol | 2.7.7.18 | 0000000.0.peg.1892 | -
NTD3: 5'-nucleotidase (dCMP) | dCMP + H2O -> Deoxycytidine + phosphate | cytosol | 3.1.3.5 | 0000000.0.peg.932 | -
NTD4: 5'-nucleotidase (CMP) | CMP + H2O -> Cytidine + phosphate | cytosol | 3.1.3.5 | 0000000.0.peg.932 | -
NTD6: 5'-nucleotidase (dAMP) | dAMP(2-) + H2O -> 2-deoxyadenosine + phosphate | cytosol | 3.1.3.5 | 0000000.0.peg.932 | -
NTD7: 5'-nucleotidase (AMP) | AMP + H2O -> Adenosine + phosphate | cytosol | 3.1.3.5 | 0000000.0.peg.932 | -
NTD8: 5'-nucleotidase (dGMP) | dGMP + H2O -> Deoxyguanosine + phosphate | cytosol | 3.1.3.5 | 0000000.0.peg.932 | -
RNTR1: ribonucleoside-triphosphate reductase (ATP) | ATP + Reduced thioredoxin -> dATP + H2O + Oxidized thioredoxin | cytosol | 1.17.4.2 | 0000000.0.peg.428 | -
RNTR2: ribonucleoside-triphosphate reductase (GTP) | GTP + Reduced thioredoxin -> dGTP + H2O + Oxidized thioredoxin | cytosol | 1.17.4.2 | 0000000.0.peg.428 | -
UPPRT: uracil phosphoribosyltransferase | 5-Phospho-alpha-D-ribose 1-diphosphate + uracil -> Diphosphate + UMP | cytosol | 2.4.2.9 | (0000000.0.peg.1566 and 0000000.0.peg.1926) or 0000000.0.peg.1926 | -
NTD2: 5'-nucleotidase (UMP) | H2O + UMP -> phosphate + Uridine | cytosol | 3.1.3.5 | 0000000.0.peg.932 | -
UMPK: UMP kinase | ATP + UMP <-> ADP + UDP | cytosol | 2.7.4.14, 2.7.4.22, 2.7.4.4 | 411903.6.peg.1915 | -

Genes: 0000000.0.peg.1196, 411903.6.peg.1181, 0000000.0.peg.1677, 0000000.0.peg.1832, 0000000.0.peg.1650, 0000000.0.peg.1855, 0000000.0.peg.1786, 0000000.0.peg.1933, 0000000.0.peg.2029, 0000000.0.peg.1826, 0000000.0.peg.1474, 0000000.0.peg.996, 0000000.0.peg.2076, 0000000.0.peg.211, 411903.6.peg.211, 0000000.0.peg.1892, 0000000.0.peg.932, 0000000.0.peg.76, 0000000.0.peg.428, 0000000.0.peg.90, 411903.6.peg.1915, 0000000.0.peg.1566, 0000000.0.peg.1926, 0000000.0.peg.202